Drug metabolism in Campylobacter coli 1948
Subsystem of AGORA2 Campylobacter coli 1948, a genome-scale metabolic model of Campylobacter coli 1948, version 2.01. It holds 4 reactions and 2 genes.

1. Chloramphenicol Microbiota nitroreduction
   Chloramphenicol + H+ + NADPH <-> H2O + NADP+ + Nitrosochloramphenicol  (cytosol)
   Genes: 887296.3.256.peg or 887296.3.257.peg

2. Cytochrome Cbb3 oxidase (Ubiquinol), periplasmatic
   4 H+ [cytosol] + 0.5 O2 [cytosol] + Ubiquinol-8 [cytosol] -> H2O [cytosol] + 4 H+ [periplasm] + Ubiquinone-8 [cytosol]

3. Clonazepam Microbiota nitroreduction
   Clonazepam + 3 H+ + 3 NADPH <-> 7-Aminoclonazepam + 2 H2O + 3 NADP+  (cytosol)
   Genes: 887296.3.256.peg or 887296.3.257.peg

4. Nitrazepam Microbiota nitroreduction
   3 H+ + 3 NADPH + Nitrazepam, Benzalin, Neozepam <-> 7-Amino Nitrozepam + 2 H2O + 3 NADP+  (cytosol)
   Genes: 887296.3.256.peg or 887296.3.257.peg